One subsystem of Lactobacillus ozensis DSM 23829 = JCM 17196 (Tjmoutinho/Lactobacillus), a genome-scale metabolic model of Apilactobacillus ozensis DSM 23829 = JCM 17196: 10 reactions and 5 genes.
The model file names no subsystems; reactions are grouped by the subsystem or pathway that their identifiers have in BiGG, VMH, KEGG or MetaCyc, so a group may be only a fragment of its pathway.

1. ATP:pantothenate 4'-phosphotransferase, EC 2.7.1.33
   ATP + PAN <-> ADP + H+ + 4-phosphopantothenate  (cytosol)
   Genes: 1423781_._4_._peg_._1302 or 1423781_._4_._peg_._1302

2. (R)-4'-Phosphopantothenate:L-cysteine ligase, EC 6.3.2.5
   CTP + L-Cysteine + 4-phosphopantothenate -> PPi + CMP + 2 H+ + (R)-4'-Phosphopantothenoyl-L-cysteine  (cytosol)
   Genes: 1423781_._4_._peg_._185

3. ATP:pantothenate 4'-phosphotransferase, EC 2.7.1.33
   ATP + N-Pantothenoylcysteine <-> ADP + H+ + (R)-4'-Phosphopantothenoyl-L-cysteine  (cytosol)
   Genes: 1423781_._4_._peg_._1302

4. N-[(R)-4'-Phosphopantothenoyl]-L-cysteine carboxy-lyase, EC 4.1.1.36
   H+ + (R)-4'-Phosphopantothenoyl-L-cysteine -> CO2 + Phosphopantetheine  (cytosol)
   Genes: 1423781_._4_._peg_._185 and 1423781_._4_._peg_._185

5. ATP:pantetheine-4'-phosphate adenylyltransferase, EC 2.7.7.3
   ATP + Phosphopantetheine <-> PPi + Dephospho-CoA  (cytosol)
   Genes: 1423781_._4_._peg_._1022

6. ATP:dephospho-CoA 3'-phosphotransferase, EC 2.7.1.24
   ATP + Dephospho-CoA -> ADP + CoA + H+  (cytosol)
   Genes: 1423781_._4_._peg_._252

7. ATP:pantothenate 4'-phosphotransferase, EC 2.7.1.33, 2.7.1.34
   ATP + Pantetheine <-> ADP + H+ + Phosphopantetheine  (cytosol)
   Genes: 1423781_._4_._peg_._1302

8. (R)-4'-Phosphopantothenate:L-cysteine ligase, EC 6.3.2.5, 6.3.2.51
   ATP + L-Cysteine + 4-phosphopantothenate -> PPi + AMP + 2 H+ + (R)-4'-Phosphopantothenoyl-L-cysteine  (cytosol)
   Genes: 1423781_._4_._peg_._185

9. 5,10-Methylenetetrahydrofolate:3-methyl-2-oxobutanoate hydroxymethyltransferase, EC 2.1.2.11
   H2O + 3-Methyl-2-oxobutanoate + 5-10-Methylenetetrahydrofolate <-> Tetrahydrofolate + 2-Dehydropantoate  (cytosol)
   Genes: 1423781_._4_._peg_._382

10. CoA:apo-[acyl-carrier-protein] pantetheinephosphotransferase, EC 2.7.8.-, 2.7.8.7
   CoA + apo-ACP -> Adenosine 3-5-bisphosphate + ACP  (cytosol)

Genes: 1423781_._4_._peg_._185, 1423781_._4_._peg_._252, 1423781_._4_._peg_._1022, 1423781_._4_._peg_._1302, 1423781_._4_._peg_._382

Subsystem: Pantothenate and CoA biosynthesis